Inositol phosphate metabolism in Salmonella enterica subsp enterica serovar Enteritidis str CDC 2010K 1441
Subsystem of AGORA2 Salmonella enterica subsp enterica serovar Enteritidis str CDC 2010K 1441, a genome-scale metabolic model of Salmonella enterica subsp enterica serovar Enteritidis str CDC 2010K 1441, version 2.01. It holds 3 reactions and 1 gene.

reaction | equation | compartment | EC | gene rule | PMID
Myo-Inositol 1-Phosphatase | H2O + 1D-myo-inositol 1-phosphate(2-) -> myo-inositol + phosphate | cytosol | 3.1.3.25 | SEEE1441_RS24490 | -
Myo-Inositol 3-Phosphatase | H2O + 1D-myo-inositol 3-phosphate(2-) -> myo-inositol + phosphate | cytosol | 3.1.3.25 | SEEE1441_RS24490 | -
Myo-Inositol 4-Phosphatase | H2O + 1D-myo-inositol 4-phosphate(2-) -> myo-inositol + phosphate | cytosol | 3.1.3.25 | SEEE1441_RS24490 | -